One subsystem of Gut microbiome atlas model msp_0166, a genome-scale metabolic model of Bifidobacterium longum (metagenomic species pangenome msp_0166): 4 reactions.
The model file names no subsystems; reactions are grouped by the subsystem or pathway that their identifiers have in BiGG, VMH, KEGG or MetaCyc, so a group may be only a fragment of its pathway.

1. pyrimidine phosphatase, EC 3.1.3.-
   H2O + 5-Amino-6--5-phosphoribitylaminouracil -> Phosphate + H+ + 4--1-D-Ribitylamino-5-aminouracil  (cytosol)

2. ATP:FMN adenylyltransferase, EC 2.7.7.2
   ATP + FMN -> PPi + FAD  (cytosol)

3. Riboflavin-5-phosphate phosphohydrolase (acid optimum), EC 3.1.3.2
   H2O + FMN -> Phosphate + H+ + Riboflavin  (cytosol)

4. ATP:riboflavin 5'-phosphotransferase, EC 2.7.1.26
   ATP + Riboflavin -> ADP + FMN  (cytosol)

Subsystem: Riboflavin metabolism